GCA_900200035.1 (dienerlab/2026_strain_course): ethylene biosynthesis III (microbes)
Organism: an organism or community that the file does not name
3 reactions and 7 genes.

reaction | equation | compartment | EC | gene rule | PMID
Fe2+:NAD+ oxidoreductase | 2 fe3 + NADH -> H+ + 2 Fe2+ + NAD | cytosol | 1.16.1.7 | - | -
Superoxide:superoxide oxidoreductase | 2 H+ + 2 O2- -> H2O2 + O2 | cytosol | 1.15.1.1 | FZTC01000006_1_55 or FZTC01000019_1_636 or FZTC01000019_1_645 | -
L-methionine:2-oxo-acid aminotransferase | L-Methionine + 2-Oxo acid <-> H+ + 4-methylthio 2-oxobutyrate + L-Amino acid | cytosol | 2.6.1.88 | FZTC01000009_1_54 or FZTC01000015_1_574 or FZTC01000015_1_898 or FZTC01000022_1_265 | -

Genes: FZTC01000006_1_55, FZTC01000019_1_636, FZTC01000019_1_645, FZTC01000009_1_54, FZTC01000015_1_574, FZTC01000015_1_898, FZTC01000022_1_265